A KEGG organism pathway
Organism: Salmonella enterica subsp. enterica serovar Choleraesuis (Prokaryotes > Bacteria > Enterobacteria > Salmonella)
Projected from a reference pathway through KEGG orthologs, so not all of it need apply to this organism.

## Reactions
  Benzoyl phosphate => Benzoate. Benzoyl phosphate + H2O <=> Benzoate + Orthophosphate (R01421, EC 3.6.1.7). Catalysed by acylphosphatase: yccX (SCH_1035).
  Phenol => 4-Hydroxybenzoate. 4-Hydroxybenzoate <=> Phenol + CO2 (R01238, EC 4.1.1.61). Catalysed by vanillate/4-hydroxybenzoate decarboxylase subunit C: vdcC (SCH_2852); flavin prenyltransferase: ubiX (SCH_2358), pad (SCH_2851); vanillate/4-hydroxybenzoate decarboxylase subunit D: SCH_2853.
  3-Hydroxy-5-oxohexanoate => 3-Hydroxy-5-oxohexanoyl-CoA. 3-Hydroxy-5-oxohexanoate + Acetyl-CoA <=> 3-Hydroxy-5-oxohexanoyl-CoA + Acetate (R07832, EC 2.8.3.8). Catalysed by acetate CoA-transferase: ydiF (SCH_1376).

The pathway described above: Aminobenzoate degradation - Salmonella enterica subsp. enterica serovar Choleraesuis
KEGG pathway sec00627
Class: Metabolism > Xenobiotics biodegradation and metabolism
